AGORA2 Escherichia coli ARS4 2123: Folate metabolism
Organism: Escherichia coli ARS4 2123
29 reactions and 32 genes.

- chorismate + L-glutamine → 4-amino-4-deoxychorismate + L-glutamate in the cytosol. 4-amino-4-deoxychorismate synthase (EC 2.6.1.85), encoded by 1005563.3.2068_22.peg or 1005563.3.3692_21.peg.
- 4-amino-4-deoxychorismate → 4-Aminobenzoate + H+ + Pyruvate in the cytosol. 4-aminobenzoate synthase (EC 4.1.3.38), encoded by 1005563.3.1319.peg.
- 2-Amino-4-hydroxy-6-hydroxymethyl-7,8-dihydropteridine + 4-Aminobenzoate → Dihydropteroate + H2O in the cytosol. dihydropteroate synthase (EC 2.5.1.15), encoded by (WP_000764737.1 or ECARS42123_RS06475) or WP_000445245.1.
- ATP + Dihydropteroate + L-glutamate → ADP + 7,8-Dihydrofolate + H+ + phosphate in the cytosol. dihydrofolate synthase (EC 6.3.2.12), encoded by 1005563.3.2600_11_19.peg.
- 7,8-Dihydrofolate + NADP+ ⇌ Folate + NADPH in the cytosol. dihydrofolate reductase (EC 1.5.1.3), encoded by ECARS42123_RS14380 or (ECARS42123_RS22505 or WP_000624375.1).
- 7,8-Dihydrofolate + H+ + NADPH ⇌ NADP+ + 5,6,7,8-Tetrahydrofolate in the cytosol. Dihydrofolate Reductase (EC 1.5.1.3), encoded by 1005563.3.84_12.peg.
- 5-formyltetrahydrofolate(2-) + L-glutamate ⇌ H+ + N-Formyl-L-glutamate + 5,6,7,8-Tetrahydrofolate in the cytosol. 5-Formyltetrahydrofolate:L-glutamate N-formiminotransferase, encoded by WP_000004454.1 or ECARS42123_RS06030.
- ATP + L-glutamate + 5,6,7,8-Tetrahydrofolate → ADP + H+ + phosphate + Tetrahydrofolyl-[Glu](2) in the cytosol. TetrahydrofolateL-glutamate gamma-ligase (ADP-forming) (EC 6.3.2.17), encoded by 1005563.3.2600_11_19.peg.
- 5-Formiminotetrahydrofolate + L-glutamate ⇌ N-Formimidoyl-L-glutamate + H+ + 5,6,7,8-Tetrahydrofolate in the cytosol. Glutamate formiminotransferase (EC 2.1.2.5) @ Glutamate formyltransferase, encoded by WP_000004454.1 or ECARS42123_RS06030.
- Glycine + NAD+ + 5,6,7,8-Tetrahydrofolate → CO2 + 5,10-Methylenetetrahydrofolate + NADH + Ammonium in the cytosol. Glycine Cleavage System (EC 2.1.2.10), encoded by WP_001028626.1 or ECARS42123_RS09865.
- 5-Methyltetrahydrofolate + NADP+ ⇌ 2 H+ + 5,10-Methylenetetrahydrofolate + NADPH in the cytosol. methylenetetrahydrofolate reductase NADPH2 (EC 1.5.1.20), encoded by ECARS42123_RS02855 or WP_000007515.1.
- 5,10-Methylenetetrahydrofolate + NADP+ ⇌ 5,10-Methenyltetrahydrofolate + NADPH in the cytosol. Methylenetetrahydrofolate Dehydrogenase (NADP) (EC 1.5.1.5), encoded by ECARS42123_RS20270 and ECARS42123_RS20270.
- 5-formyltetrahydrofolate(2-) + H+ ⇌ H2O + 5,10-Methenyltetrahydrofolate in the cytosol. aminomethyltransferase, encoded by ECARS42123_RS09865 or WP_001028626.1.
- H2O + 5,10-Methenyltetrahydrofolate ⇌ 10-Formyltetrahydrofolate + H+ in the cytosol. Methenyltetrahydrofolate Cyclohydrolase (EC 3.5.4.9), encoded by ECARS42123_RS20270 and ECARS42123_RS20270.
- 10-Formyltetrahydrofolate + ATP + 4 L-glutamate → 10-formyltetrahydrofolate-[Glu](5) + ADP + 3 H2O + H+ + phosphate in the cytosol. Folylpolyglutamate Synthetase (10Fthf) (EC 6.3.2.17), encoded by ECARS42123_RS10925 and ECARS42123_RS10925.
- 10-Formyltetrahydrofolate + H2O → Formate + H+ + 5,6,7,8-Tetrahydrofolate in the cytosol. formyltetrahydrofolate deformylase (EC 3.5.1.10), encoded by WP_000555849.1 or ECARS42123_RS16225.
- N2-Formyl-N1-(5-phospho-D-ribosyl)glycinamide + 2 H+ + 5,6,7,8-Tetrahydrofolate ⇌ N1-(5-Phospho-D-ribosyl)glycinamide + H2O + 5,10-Methenyltetrahydrofolate in the cytosol. rxn03005, encoded by WP_001028626.1 or ECARS42123_RS09865.
- 2-Amino-4-hydroxy-6-hydroxymethyl-7,8-dihydropteridine diphosphate + 4-Aminobenzoate → Dihydropteroate + Diphosphate in the cytosol. dihydropteroate synthase (EC 2.5.1.15), encoded by 1005563.3.3537.peg.
- 7,8-dihydroneopterin 3-triphosphate(4-) + 3 H2O → Dihydroneopterin + 2 H+ + 3 phosphate in the cytosol. alkaline phosphatase (Dihydroneopterin) (EC 3.1.3.1), encoded by WP_000814389.1 or ECARS42123_RS20955.
- Dihydroneopterin → 2-Amino-4-hydroxy-6-hydroxymethyl-7,8-dihydropteridine + glycolaldehyde in the cytosol. dihydroneopterin aldolase (EC 4.1.2.25), encoded by 1005563.3.3424_7.peg.
- 2-Amino-4-hydroxy-6-hydroxymethyl-7,8-dihydropteridine + ATP → 2-Amino-4-hydroxy-6-hydroxymethyl-7,8-dihydropteridine diphosphate + AMP + H+ in the cytosol. 2-amino-4-hydroxy-6-hydroxymethyldihydropteridine diphosphokinase (EC 2.7.6.3), encoded by 1005563.3.180.peg.
- meso-2,6-Diaminoheptanedioate + H2O + NADP+ ⇌ H+ + L-2-Amino-6-oxopimelate + NADPH + Ammonium in the cytosol. Meso-diaminopimelate D-dehydrogenase (EC 1.4.1.16), encoded by 1005563.3.3181.peg.
- 7,8-dihydroneopterin 3-triphosphate(4-) + H2O → Dihydroneopterin monophosphate + H+ + Diphosphate in the cytosol. Dihydroneopterin triphosphate pyrophosphatase (EC 3.6.1.-), no gene assigned.
- Dihydroneopterin monophosphate + H2O → Dihydroneopterin + phosphate in the cytosol. Dihydroneopterin monophosphate dephosphorylase (EC 3.6.1.-), no gene assigned.
- 5-formyltetrahydrofolate(2-) + ATP → ADP + 5,10-Methenyltetrahydrofolate + phosphate in the cytosol. 5-Formethyltetrahydrofolate Cyclo-Ligase (EC 6.3.3.2), encoded by WP_001816240.1 or ECARS42123_RS07915.
- GTP + H2O → Formamidopyrimidine nucleoside triphosphate in the cytosol. GTP 7, 8-8, 9-Dihydrolase (EC 3.5.4.16), encoded by ECARS42123_RS11700 or (ECARS42123_RS04100 or WP_001065665.1).
- Formamidopyrimidine nucleoside triphosphate + H2O → 2,5-Diaminopyrimidine nucleoside triphosphate + Formate + H+ in the cytosol. Formamidopyrimidine Nucleoside Triphosphate 7, 8-8, 9-Dihydrolase (EC 3.5.4.16), encoded by ECARS42123_RS11700 or (ECARS42123_RS04100 or WP_001065665.1).
- 2,5-Diaminopyrimidine nucleoside triphosphate → 2,5-Diamino-6-(5-triphosphoryl-3,4-trihydroxy-2-oxopentyl)- amino-4-oxopyrimidine in the cytosol. GTP 7, 8-8, 9-Dihydrolase (EC 3.5.4.16), encoded by ECARS42123_RS11700 or (WP_001065665.1 or ECARS42123_RS04100).
- 7,8-dihydroneopterin 3-triphosphate(4-) + H2O → 2,5-Diamino-6-(5-triphosphoryl-3,4-trihydroxy-2-oxopentyl)- amino-4-oxopyrimidine in the cytosol. 2-Amino-4-Hydroxy-6- (Erythro-1, 2, 3-Trihydroxypropyl) Dihydropteridine Triphosphate 7, 8-8, 9-Dihydrolase (EC 3.5.4.16), encoded by ECARS42123_RS11700 or (ECARS42123_RS04100 or WP_001065665.1).